A KEGG organism pathway
Organism: Salmonella enterica subsp. enterica serovar Typhimurium DT2 (Prokaryotes > Bacteria > Enterobacteria > Salmonella)
Derived from the reference map by orthology, which does not show that the pathway is active here.

[Reaction sequence 1 (genes listed for only part of it)]
1. L-Aspartate => 4-Phospho-L-aspartate. ATP + L-Aspartate <=> ADP + 4-Phospho-L-aspartate (R00480, EC 2.7.2.4). Catalysed by aspartate kinase: lysC (STMDT2_40701); bifunctional aspartokinase / homoserine dehydrogenase 1: thrA (STMDT2_00021); bifunctional aspartokinase / homoserine dehydrogenase 2: metL (STMDT2_39641).
2. 4-Phospho-L-aspartate => L-Aspartate 4-semialdehyde. L-Aspartate 4-semialdehyde + Orthophosphate + NADP+ <=> 4-Phospho-L-aspartate + NADPH + H+ (R02291, EC 1.2.1.11). Catalysed by aspartate-semialdehyde dehydrogenase: asd (STMDT2_34261).
3. L-Aspartate 4-semialdehyde <=> L-Homoserine. L-Homoserine + NAD+ <=> L-Aspartate 4-semialdehyde + NADH + H+ (R01773, EC 1.1.1.3). Catalysed by bifunctional aspartokinase / homoserine dehydrogenase 1: thrA; bifunctional aspartokinase / homoserine dehydrogenase 2: metL. Alternatively: L-Homoserine + NADP+ <=> L-Aspartate 4-semialdehyde + NADPH + H+ (R01775, EC 1.1.1.3). Catalysed by bifunctional aspartokinase / homoserine dehydrogenase 1: thrA; bifunctional aspartokinase / homoserine dehydrogenase 2: metL.
4. L-Homoserine <=> O-Succinyl-L-homoserine. Succinyl-CoA + L-Homoserine <=> CoA + O-Succinyl-L-homoserine (R01777, EC 2.3.1.46). Catalysed by homoserine O-succinyltransferase/O-acetyltransferase: metA (STMDT2_40311).
5. O-Succinyl-L-homoserine => L-Cystathionine. O-Succinyl-L-homoserine + L-Cysteine <=> L-Cystathionine + Succinate (R03260, EC 2.5.1.48). Catalysed by cystathionine gamma-synthase: metB (STMDT2_39631).
6. From the product of step 3: L-Homoserine => O-Phospho-L-homoserine. ATP + L-Homoserine <=> ADP + O-Phospho-L-homoserine (R01771, EC 2.7.1.39). Catalysed by homoserine kinase: thrB (STMDT2_00031).
7. O-Phospho-L-homoserine => L-Cystathionine. Reaction R13363. No gene is listed for this step.
8. L-Cystathionine => L-Homocysteine. L-Cystathionine + H2O <=> L-Homocysteine + Ammonia + Pyruvate (R01286, EC 4.4.1.13). Catalysed by cysteine-S-conjugate beta-lyase: metC (STMDT2_30551).
9. L-Homocysteine => L-Methionine. 5-Methyltetrahydrofolate + L-Homocysteine <=> Tetrahydrofolate + L-Methionine (R00946, EC 2.1.1.13). Catalysed by 5-methyltetrahydrofolate--homocysteine methyltransferase: metH (STMDT2_40371). Alternatively: 5-Methyltetrahydropteroyltri-L-glutamate + L-Homocysteine <=> Tetrahydropteroyltri-L-glutamate + L-Methionine (R04405, EC 2.1.1.14). Catalysed by 5-methyltetrahydropteroyltriglutamate--homocysteine methyltransferase: metE (STMDT2_38331).

[Reaction sequence 2]
1. L-Serine <=> O-Acetyl-L-serine. L-Serine + Acetyl-CoA <=> O-Acetyl-L-serine + CoA (R00586, EC 2.3.1.30). Catalysed by serine O-acetyltransferase: cysE (STMDT2_35841).
2. O-Acetyl-L-serine + Hydrogen sulfide => L-Cysteine. O-Acetyl-L-serine + Hydrogen sulfide <=> L-Cysteine + Acetate (R00897, EC 2.5.1.47). Catalysed by cysteine synthase: cysK (STMDT2_23931).

[Reaction sequence 3 (genes listed for only part of it)]
1. L-Methionine => S-Adenosyl-L-methionine. Orthophosphate + Diphosphate + S-Adenosyl-L-methionine <=> ATP + L-Methionine + H2O (R00177, EC 2.5.1.6). Catalysed by S-adenosylmethionine synthetase: metK (STMDT2_29851).
2. S-Adenosyl-L-methionine => S-Adenosyl-L-homocysteine. Reaction R10404. No gene is listed for this step.
3. S-Adenosyl-L-homocysteine => S-Ribosyl-L-homocysteine. S-Adenosyl-L-homocysteine + H2O <=> S-Ribosyl-L-homocysteine + Adenine (R00194, EC 3.2.2.9). Catalysed by adenosylhomocysteine nucleosidase: mtn (STMDT2_02091).
4. S-Ribosyl-L-homocysteine => L-Homocysteine. S-Ribosyl-L-homocysteine <=> (S)-4,5-Dihydroxypentane-2,3-dione + L-Homocysteine (R01291, EC 4.4.1.21). Catalysed by S-ribosylhomocysteine lyase: luxS (STMDT2_27231).
5. L-Homocysteine => L-Cystathionine. Reaction R10305. No gene is listed for this step.
6. L-Cystathionine <=> L-Cysteine. Reaction R01001. No gene is listed for this step.

[Further reactions]
S-Adenosyl-L-methionine => S-Adenosylmethioninamine. S-Adenosyl-L-methionine + H+ <=> S-Adenosylmethioninamine + CO2 (R00178, EC 4.1.1.50). Catalysed by S-adenosylmethionine decarboxylase: speD (STMDT2_01671).
S-Adenosylmethioninamine => 5'-Methylthioadenosine. S-Adenosylmethioninamine + Putrescine <=> 5'-Methylthioadenosine + Spermidine (R01920, EC 2.5.1.16). Catalysed by spermidine synthase: speE (STMDT2_01681).
5'-Methylthioadenosine => 5-Methylthio-D-ribose. 5'-Methylthioadenosine + H2O <=> Adenine + 5-Methylthio-D-ribose (R01401, EC 3.2.2.9). Catalysed by adenosylhomocysteine nucleosidase: mtn.
5'-Methylthioadenosine => S-Methyl-5-thio-D-ribose 1-phosphate. 5'-Methylthioadenosine + Orthophosphate <=> Adenine + S-Methyl-5-thio-D-ribose 1-phosphate (R01402, EC 2.4.2.28). Catalysed by purine-nucleoside/S-methyl-5'-thioadenosine phosphorylase / adenosine deaminase: yfiH (STMDT2_26091).
4-Methylthio-2-oxobutanoic acid => L-Methionine. 4-Methylthio-2-oxobutanoic acid + L-Glutamate <=> L-Methionine + 2-Oxoglutarate (R07396, EC 2.6.1.57). Catalysed by aromatic-amino-acid transaminase: tyrB (STMDT2_40981).
S-Adenosyl-L-methionine => S-Adenosyl-L-homocysteine. S-Adenosyl-L-methionine + DNA cytosine <=> S-Adenosyl-L-homocysteine + 5-Methylcytosine in DNA (R04858, EC 2.1.1.37). Catalysed by DNA (cytosine-5)-methyltransferase 1: dcm (STMDT2_19151).
L-Homoserine => O-Acetyl-L-homoserine. Acetyl-CoA + L-Homoserine <=> CoA + O-Acetyl-L-homoserine (R01776, EC 2.3.1.31). Catalysed by homoserine O-succinyltransferase/O-acetyltransferase: metA.
O-Acetyl-L-homoserine => L-Homocysteine. O-Acetyl-L-homoserine + Thiosulfate + Thioredoxin + H+ <=> L-Homocysteine + Sulfite + Thioredoxin disulfide + Acetate (R02026). Catalysed by cystathionine gamma-synthase: metB.
O-Acetyl-L-homoserine => L-Cystathionine. O-Acetyl-L-homoserine + L-Cysteine <=> L-Cystathionine + Acetate (R03217, EC 2.5.1.48). Catalysed by cystathionine gamma-synthase: metB.
O-Succinyl-L-homoserine => 2-Oxobutanoate. O-Succinyl-L-homoserine + H2O <=> 2-Oxobutanoate + Succinate + Ammonia (R00999, EC 2.5.1.48). Catalysed by cystathionine gamma-synthase: metB.
2-Oxobutanoate <=> (S)-2-Aminobutanoate. (S)-2-Aminobutanoate + 2-Oxoglutarate <=> 2-Oxobutanoate + L-Glutamate (R10991, EC 2.6.1.42). Catalysed by branched-chain amino acid aminotransferase: ilvE (STMDT2_37741).
(S)-2-Aminobutanoate => gamma-L-Glutamyl-L-2-aminobutyrate. ATP + L-Glutamate + (S)-2-Aminobutanoate <=> ADP + Orthophosphate + gamma-L-Glutamyl-L-2-aminobutyrate (R10993, EC 6.3.2.2). Catalysed by glutamate---cysteine ligase: gshA (STMDT2_27241).
gamma-L-Glutamyl-L-2-aminobutyrate => Ophthalmate. ATP + gamma-L-Glutamyl-L-2-aminobutyrate + Glycine <=> ADP + Orthophosphate + Ophthalmate (R10994, EC 6.3.2.3). Catalysed by glutathione synthase: gshB (STMDT2_29901).
O-Succinyl-L-homoserine => L-Homocysteine. O-Succinyl-L-homoserine + Hydrogen sulfide <=> L-Homocysteine + Succinate (R01288, EC 2.5.1.48). Catalysed by cystathionine gamma-synthase: metB.
L-Cysteine <=> Pyruvate. L-Cysteine + H2O <=> Hydrogen sulfide + Pyruvate + Ammonia (R00782, EC 4.4.1.13). Catalysed by cysteine-S-conjugate beta-lyase: metC.
3-Sulfino-L-alanine => 3-Sulfinylpyruvate. 3-Sulfino-L-alanine + 2-Oxoglutarate <=> 3-Sulfinylpyruvate + L-Glutamate (R02619, EC 2.6.1.1). Catalysed by aspartate aminotransferase: aspC (STMDT2_09341).
Mercaptopyruvate => Pyruvate. Mercaptopyruvate + Thioredoxin <=> Hydrogen sulfide + Pyruvate + Thioredoxin disulfide (R03105, EC 2.8.1.2). Catalysed by thiosulfate/3-mercaptopyruvate sulfurtransferase: sseA (STMDT2_24941).
L-Cysteine <=> Mercaptopyruvate. L-Cysteine + 2-Oxoglutarate <=> Mercaptopyruvate + Glutamate (R00896, EC 2.6.1.1). Catalysed by aspartate aminotransferase: aspC.
L-Cysteate <=> 3-Sulfopyruvate. L-Cysteate + 2-Oxoglutarate <=> 3-Sulfopyruvate + L-Glutamate (R02433, EC 2.6.1.1). Catalysed by aspartate aminotransferase: aspC.
L-Cysteine <=> D-Cysteine (R00903, EC 5.1.1.10). Catalysed by amino-acid racemase: ygeA (STMDT2_29141).
D-Cysteine => Pyruvate. D-Cysteine + H2O <=> Hydrogen sulfide + Ammonia + Pyruvate (R01874, EC 4.4.1.15). Catalysed by D-cysteine desulfhydrase: dcyD (STMDT2_18771).
L-Cystine => Thiocysteine. L-Cystine + H2O <=> Pyruvate + Ammonia + Thiocysteine (R02408, EC 4.4.1.13). Catalysed by cysteine-S-conjugate beta-lyase: metC.
L-Serine => Dehydroalanine. L-Serine <=> Dehydroalanine + H2O (R00590, EC 4.3.1.17). Catalysed by L-serine dehydratase: sdaC (STMDT2_21731), sdaB (STMDT2_28721), sdaA (STMDT2_17471), tdcG (STMDT2_31321).
O-Phospho-L-serine <=> 3-Phosphonooxypyruvate. O-Phospho-L-serine + 2-Oxoglutarate <=> 3-Phosphonooxypyruvate + L-Glutamate (R04173, EC 2.6.1.52). Catalysed by phosphoserine aminotransferase: serC (STMDT2_09131).
3-Phosphonooxypyruvate <=> 3-Phospho-D-glycerate. 3-Phospho-D-glycerate + NAD+ <=> 3-Phosphonooxypyruvate + NADH + H+ (R01513, EC 1.1.1.95). Catalysed by D-3-phosphoglycerate dehydrogenase / 2-oxoglutarate reductase: serA (STMDT2_29581).
O-Phospho-L-serine => L-Cysteine. O-Phospho-L-serine + Hydrogen sulfide <=> L-Cysteine + Orthophosphate (R07274, EC 2.5.1.47). Catalysed by cysteine synthase: cysK.
O-Acetyl-L-serine => S-Sulfo-L-cysteine. O-Acetyl-L-serine + Thiosulfate <=> S-Sulfo-L-cysteine + Acetate (R03132, EC 2.5.1.144). Catalysed by S-sulfo-L-cysteine synthase (O-acetyl-L-serine-dependent): cysM (STMDT2_24031).
L-Methionine S-oxide => L-Methionine. L-Methionine + Thioredoxin disulfide + H2O <=> L-Methionine S-oxide + Thioredoxin (R02025, EC 1.8.4.14). Catalysed by L-methionine (R)-S-oxide reductase: STMDT2_17671.
(2R)-3-Sulfolactate <=> 3-Sulfopyruvate. (2R)-3-Sulfolactate + NAD+ <=> 3-Sulfopyruvate + NADH + H+ (R07136, EC 1.1.1.37). Catalysed by malate dehydrogenase: mdh (STMDT2_32511).

Name of this pathway: Cysteine and methionine metabolism - Salmonella enterica subsp. enterica serovar Typhimurium DT2
KEGG pathway senr00270
Class: Metabolism > Amino acid metabolism

[Modules complete in this genome]
Cysteine biosynthesis, serine => cysteine (M00021)
Methionine biosynthesis, aspartate => homoserine => methionine (M00017)
